Propanoate metabolism in Homo sapiens
Subsystem of smallmodel (opencobra/cobratoolbox), a genome-scale metabolic model of Homo sapiens. It holds 9 reactions and 35 genes.

reaction | equation | compartment | EC | gene rule | PMID
ACCOALm: Acetate Coenzyme A Ligase (AMP-Forming) | CoA + ATP + Propionate (n-C3:0) => Propanoyl-CoA + AMP + Diphosphate | mitochondrion | 6.2.1.17 | ACSS1 or ACSS3 | -
r1154: Ec:1.2.7.2 | NAD+ + CoA + 2-Oxobutanoate <=> NADH + CO2 + Propanoyl-CoA | mitochondrion | - | BCKDHA and BCKDHB and DLD and DBT | -
2M3OVCOAm: Formation of 2-Methyl-3-Oxo-Valeryl Coa | 2 Propanoyl-CoA <=> CoA + 2-Methyl-3-Oxo-Valeryl Coenzyme A | mitochondrion | - | ACAT1 | -
2M3OVACm: Formation of 2-Methyl-3-Oxo-Valerate | H2O + 2-Methyl-3-Oxo-Valeryl Coenzyme A => CoA + 2-Methyl-3-Oxo-Valerate | mitochondrion | - | - | -
ADCim: Acetoacetate Decarboxylation (Irreversible), Mitochondrial | Acetoacetate => CO2 + Acetone | mitochondrion | 4.1.1.4 | - | -
r0365: 3-Hydroxypropanoate:NAD+ Oxidoreductase | NAD+ + 3-Hydroxypropanoate => NADH + Malonate semialdehyde | mitochondrion | 1.1.1.59 | - | -
MMSAD3m: Methylmalonate-Semialdehyde Dehydrogenase (Malonic Semialdehyde), Mitochondrial | NAD+ + CoA + Malonate semialdehyde => NADH + CO2 + Acetyl-CoA | mitochondrion | 1.2.1, 1.2.1.18, 1.2.1.27 | ALDH6A1 | -
HMR_9803: 3-Oxopropionyl Coenzyme A:NAD+ Oxidoreductase | NADPH + Malonyl CoA <=> H2O + NADP+ + 3-Oxopropionyl Coenzyme A | mitochondrion | - | - | -
HMR_9804: HMR 9804 | NADP+ + 3-Hydroxypropionyl-CoA <=> NADPH + 3-Oxopropionyl Coenzyme A | mitochondrion | - | HSD17B14 or HSD3B7 or DHRS2 or HTATIP2 or HSD17B8 or RDH10 or MDH1B or RDH12 or CBR4 or CTBP1 or RDH13 or BDH2 or HSD11B1L or SDR9C7 or SDR16C5 or HSD11B2 or SDR42E2 or SDR42E1 or WWOX or AKR1C1 or AKR1C8 or ADH5 or AKR1B10 or HSD17B11 or AKR1C4 or HSD17B8 or HSD17B8 or AKR1B15 or HSD17B8 or HSD17B8 or HSD17B8 or RDH14 | -

Genes: ACSS1, ACSS3, ALDH6A1, BCKDHA, BCKDHB, DLD, DBT, ACAT1, HSD17B14, HSD3B7, DHRS2, HTATIP2, HSD17B8, RDH10, MDH1B, RDH12, CBR4, CTBP1, RDH13, BDH2, HSD11B1L, SDR9C7, SDR16C5, HSD11B2, SDR42E2, SDR42E1, WWOX, AKR1C1, AKR1C8, ADH5, AKR1B10, HSD17B11, AKR1C4, AKR1B15, RDH14